One subsystem of ecModel (SysBioChalmers/EnzymeConstrained_humanModels), a genome-scale metabolic model of Homo sapiens: 959 reactions and 56 genes (part 4 of 6).

- ATP [cytosol] + CoA [cytosol] + pristanic acid [cytosol] + 0.0095785 prot_O14975 [extracellular] -> AMP [cytosol] + PPi [cytosol] + Pristanoyl Coenzyme A [cytosol]. Fatty-Acid- Coenzyme A Ligase (No1), encoded by SLC27A2.
- 7 CoA [mitochondria] + 7 FAD [mitochondria] + 7 H2O [mitochondria] + heptadecanoyl-CoA [mitochondria] + 7 NAD+ [mitochondria] + 1.4468e-05 prot_P11310 [extracellular] -> 7 acetyl-CoA [mitochondria] + 7 FADH2 [mitochondria] + 7 H+ [mitochondria] + 7 NADH [mitochondria] + propanoyl-CoA [mitochondria]. Beta Oxidation of Long Chain Fatty Acid (Odd Chain) (No1), encoded by ACADM.
- 5 CoA + 3 FAD + 5 H2O + linoleoyl-CoA + 5 NAD+ -> pmet_FAOXC182806m in the mitochondria. Beta Oxidation of Fatty Acid (arm), encoded by ACADM or ACADS.
- 1.4468e-05 prot_P11310 [extracellular] + pmet_FAOXC182806m [mitochondria] -> 5 acetyl-CoA [mitochondria] + 3 FADH2 [mitochondria] + 5 H+ [mitochondria] + 5 NADH [mitochondria] + octanoyl-CoA [mitochondria]. Beta Oxidation of Fatty Acid (No1), encoded by ACADM.
- 6.825e-06 prot_P16219 [extracellular] + pmet_FAOXC182806m [mitochondria] -> 5 acetyl-CoA [mitochondria] + 3 FADH2 [mitochondria] + 5 H+ [mitochondria] + 5 NADH [mitochondria] + octanoyl-CoA [mitochondria]. Beta Oxidation of Fatty Acid (No2), encoded by ACADS.
- (6Z,9Z)-octadecadienoyl-CoA + 5 CoA + 3 FAD + 5 H2O + 5 NAD+ -> pmet_FAOXC18280m in the mitochondria. Beta Oxidation of Fatty Acid (arm), encoded by ACADM or ACADS.
- 1.4468e-05 prot_P11310 [extracellular] + pmet_FAOXC18280m [mitochondria] -> 5 acetyl-CoA [mitochondria] + 3 FADH2 [mitochondria] + 5 H+ [mitochondria] + 5 NADH [mitochondria] + octanoyl-CoA [mitochondria]. Beta Oxidation of Fatty Acid (No1), encoded by ACADM.
- 6.825e-06 prot_P16219 [extracellular] + pmet_FAOXC18280m [mitochondria] -> 5 acetyl-CoA [mitochondria] + 3 FADH2 [mitochondria] + 5 H+ [mitochondria] + 5 NADH [mitochondria] + octanoyl-CoA [mitochondria]. Beta Oxidation of Fatty Acid (No2), encoded by ACADS.
- CoA + eicosanoyl-CoA + FAD + H2O + NAD+ -> pmet_FAOXC200180m in the mitochondria. Beta Oxidation of Long Chain Fatty Acid (arm), encoded by ACADM or ACADS.
- 1.4468e-05 prot_P11310 [extracellular] + pmet_FAOXC200180m [mitochondria] -> acetyl-CoA [mitochondria] + FADH2 [mitochondria] + H+ [mitochondria] + NADH [mitochondria] + stearoyl-CoA [mitochondria]. Beta Oxidation of Long Chain Fatty Acid (No1), encoded by ACADM.
- CoA + FAD + H2O + NAD+ + stearoyl-CoA -> pmet_FAOXC180 in the mitochondria. Beta Oxidation of Long Chain Fatty Acid (arm), encoded by ACADM or ACADS.
- 1.4468e-05 prot_P11310 [extracellular] + pmet_FAOXC180 [mitochondria] -> acetyl-CoA [mitochondria] + FADH2 [mitochondria] + H+ [mitochondria] + NADH [mitochondria] + palmitoyl-CoA [mitochondria]. Beta Oxidation of Long Chain Fatty Acid (No1), encoded by ACADM.
- 6.825e-06 prot_P16219 [extracellular] + pmet_FAOXC180 [mitochondria] -> acetyl-CoA [mitochondria] + FADH2 [mitochondria] + H+ [mitochondria] + NADH [mitochondria] + palmitoyl-CoA [mitochondria]. Beta Oxidation of Long Chain Fatty Acid (No2), encoded by ACADS.
- FAD [mitochondria] + H2O [mitochondria] + stearoyl-CoA [mitochondria] + 2.3837e-06 prot_P49748 [extracellular] + 2.3837e-06 prot_P40939 [extracellular] -> FADH2 [mitochondria] + (S)-3-Hydroxyoctadecanoyl Coenzyme A [mitochondria]. Fatty Acid Beta Oxidation (C18->C18Oh), Mitochondrial (No1), encoded by ACADVL and HADHA.
- 6.825e-06 prot_P16219 [extracellular] + pmet_FAOXC200180m [mitochondria] -> acetyl-CoA [mitochondria] + FADH2 [mitochondria] + H+ [mitochondria] + NADH [mitochondria] + stearoyl-CoA [mitochondria]. Beta Oxidation of Long Chain Fatty Acid (No2), encoded by ACADS.
- CoA + dihomo-gamma-linolenoyl-CoA + FAD + H2O + NAD+ -> pmet_FAOXC2031836m in the mitochondria. Beta Oxidation of Fatty Acid (arm), encoded by ACADM or ACADS.
- 1.4468e-05 prot_P11310 [extracellular] + pmet_FAOXC2031836m [mitochondria] -> acetyl-CoA [mitochondria] + FADH2 [mitochondria] + gamma-linolenoyl-CoA [mitochondria] + H+ [mitochondria] + NADH [mitochondria]. Beta Oxidation of Fatty Acid (No1), encoded by ACADM.
- 5 CoA + gamma-linolenoyl-CoA + 5 H2O + 5 NAD+ + 2 O2 -> pmet_FAOXC183806m in the mitochondria. Beta Oxidation of Fatty Acid (arm), encoded by ACADM or ACADS.
- 1.4468e-05 prot_P11310 [extracellular] + pmet_FAOXC183806m [mitochondria] -> 5 acetyl-CoA [mitochondria] + 5 H+ [mitochondria] + 2 H2O2 [mitochondria] + 5 NADH [mitochondria] + octanoyl-CoA [mitochondria]. Beta Oxidation of Fatty Acid (No1), encoded by ACADM.
- 6.825e-06 prot_P16219 [extracellular] + pmet_FAOXC183806m [mitochondria] -> 5 acetyl-CoA [mitochondria] + 5 H+ [mitochondria] + 2 H2O2 [mitochondria] + 5 NADH [mitochondria] + octanoyl-CoA [mitochondria]. Beta Oxidation of Fatty Acid (No2), encoded by ACADS.
- CoA [mitochondria] + FAD [mitochondria] + gamma-linolenoyl-CoA [mitochondria] + H2O [mitochondria] + NAD+ [mitochondria] + 6.825e-06 prot_P49748 [extracellular] + 6.825e-06 prot_P40939 [extracellular] + 6.825e-06 prot_P55084 [extracellular] -> acetyl-CoA [mitochondria] + FADH2 [mitochondria] + H+ [mitochondria] + NADH [mitochondria] + 4,7,10-Hexadecatrienoyl Coenzyme A [mitochondria]. Fatty Acid Beta Oxidation (C18:3->C16:3), Mitochondrial (No1), encoded by ACADVL and HADHA and HADHB.
- FAD [mitochondria] + 4,7,10-Hexadecatrienoyl Coenzyme A [mitochondria] + 6.825e-06 prot_P49748 [extracellular] -> FADH2 [mitochondria] + 2,4,7,10-Hexadecatetraenoyl Coenzyme A [mitochondria]. Fatty Acid Beta Oxidation (C16:3->C16:4), Mitochondrial (No1), encoded by ACADVL.
- H+ [mitochondria] + NADPH [mitochondria] + 2,4,7,10-Hexadecatetraenoyl Coenzyme A [mitochondria] + 2.924e-05 prot_Q16698 [extracellular] -> NADP+ [mitochondria] + 3,7,10-Hexadecatrienoyl Coenzyme A [mitochondria]. Fatty Acid Beta Oxidation (C16:4->C16:3), Mitochondrial (No1), encoded by DECR1.
- 3,7,10-Hexadecatrienoyl Coenzyme A [mitochondria] + 1.0175e-05 prot_P42126 [extracellular] -> 2,7,10-Hexadecatrienoyl Coenzyme A [mitochondria]. Isomerization (C16:3), Mitochondrial (No1), encoded by ECI1.
- CoA [mitochondria] + H2O [mitochondria] + NAD+ [mitochondria] + 2,7,10-Hexadecatrienoyl Coenzyme A [mitochondria] + 1.8769e-05 prot_P40939 [extracellular] + 1.8769e-05 prot_P55084 [extracellular] -> acetyl-CoA [mitochondria] + H+ [mitochondria] + NADH [mitochondria] + 5,8-Tetradecadienoyl Coenzyme A [mitochondria]. Fatty Acid Beta Oxidation (C16:3->C14:2), Mitochondrial (No1), encoded by HADHA and HADHB.
- CoA [mitochondria] + FAD [mitochondria] + H2O [mitochondria] + NAD+ [mitochondria] + 5,8-Tetradecadienoyl Coenzyme A [mitochondria] + 6.825e-06 prot_P49748 [extracellular] + 6.825e-06 prot_P40939 [extracellular] + 6.825e-06 prot_P55084 [extracellular] -> acetyl-CoA [mitochondria] + FADH2 [mitochondria] + H+ [mitochondria] + NADH [mitochondria] + 3,6-Dodecadienoyl Coenzyme A [mitochondria]. Fatty Acid Beta Oxidation (C14:2->C12:2), Mitochondrial (No1), encoded by ACADVL and HADHA and HADHB.
- 3,6-Dodecadienoyl Coenzyme A [mitochondria] + 1.0175e-05 prot_P42126 [extracellular] -> 2,6-Dodecadienoyl Coenzyme A [mitochondria]. Isomerization (C12:2), Mitochondrial (No1), encoded by ECI1.
- CoA [mitochondria] + H2O [mitochondria] + NAD+ [mitochondria] + 2,6-Dodecadienoyl Coenzyme A [mitochondria] + 1.5288e-07 prot_P30084 [extracellular] + 1.5288e-07 prot_Q16836 [extracellular] + 1.5288e-07 prot_P42765 [extracellular] -> 4-cis-decenoyl-CoA [mitochondria] + acetyl-CoA [mitochondria] + H+ [mitochondria] + NADH [mitochondria]. Fatty Acid Beta Oxidation (C12:2->C10:1), Mitochondrial (No1), encoded by ECHS1 and HADH and ACAA2.
- 4-cis-decenoyl-CoA [mitochondria] + O2 [mitochondria] + 12.8601 prot_Q15067 [extracellular] -> 2-trans-4-cis-decadienoyl-CoA [mitochondria] + H2O2 [mitochondria]. Acyl Coenzyme A Oxidase (No1), encoded by ACOX1.
- 2-trans-4-cis-decadienoyl-CoA [mitochondria] + H+ [mitochondria] + NADPH [mitochondria] + 2.924e-05 prot_Q16698 [extracellular] -> NADP+ [mitochondria] + trans-3-decenoyl-CoA [mitochondria]. Reduction (C10:2->C10:1), Mitochondrial (No1), encoded by DECR1.
- 6.825e-06 prot_P16219 [extracellular] + pmet_FAOXC2031836m [mitochondria] -> acetyl-CoA [mitochondria] + FADH2 [mitochondria] + gamma-linolenoyl-CoA [mitochondria] + H+ [mitochondria] + NADH [mitochondria]. Beta Oxidation of Fatty Acid (No2), encoded by ACADS.
- (8Z,11Z,14Z,17Z)-eicosatetraenoyl-CoA + CoA + FAD + H2O + NAD+ -> pmet_FAOXC204184m in the mitochondria. Beta Oxidation Fatty Acid (arm), encoded by ACADM or ACADS.
- 1.4468e-05 prot_P11310 [extracellular] + pmet_FAOXC204184m [mitochondria] -> (6Z,9Z,12Z,15Z)-octadecatetraenoyl-CoA [mitochondria] + acetyl-CoA [mitochondria] + FADH2 [mitochondria] + H+ [mitochondria] + NADH [mitochondria]. Beta Oxidation Fatty Acid (No1), encoded by ACADM.
- (6Z,9Z,12Z,15Z)-octadecatetraenoyl-CoA + 5 CoA + FAD + 5 H2O + 5 NAD+ -> pmet_FAOXC18480m in the mitochondria. Beta Oxidation of Fatty Acid (arm), encoded by ACADM or ACADS.
- 1.4468e-05 prot_P11310 [extracellular] + pmet_FAOXC18480m [mitochondria] -> 5 acetyl-CoA [mitochondria] + FADH2 [mitochondria] + 5 H+ [mitochondria] + 5 NADH [mitochondria] + octanoyl-CoA [mitochondria]. Beta Oxidation of Fatty Acid (No1), encoded by ACADM.
- 6.825e-06 prot_P16219 [extracellular] + pmet_FAOXC18480m [mitochondria] -> 5 acetyl-CoA [mitochondria] + FADH2 [mitochondria] + 5 H+ [mitochondria] + 5 NADH [mitochondria] + octanoyl-CoA [mitochondria]. Beta Oxidation of Fatty Acid (No2), encoded by ACADS.
- (6Z,9Z,12Z,15Z)-octadecatetraenoyl-CoA [mitochondria] + CoA [mitochondria] + FAD [mitochondria] + H2O [mitochondria] + NAD+ [mitochondria] + 6.825e-06 prot_P49748 [extracellular] + 6.825e-06 prot_P40939 [extracellular] + 6.825e-06 prot_P55084 [extracellular] -> acetyl-CoA [mitochondria] + FADH2 [mitochondria] + H+ [mitochondria] + NADH [mitochondria] + 4,7,10,13-Hexadecatetraenoyl Coenzyme A [mitochondria]. Fatty Acid Beta Oxidation (C18:4->C16:4), Mitochondrial (No1), encoded by ACADVL and HADHA and HADHB.
- FAD [mitochondria] + 4,7,10,13-Hexadecatetraenoyl Coenzyme A [mitochondria] + 6.825e-06 prot_P49748 [extracellular] -> FADH2 [mitochondria] + 2,4,7,10,13-Hexadecapentaenoyl Coenzyme A [mitochondria]. Fatty Acid Beta Oxidation (C16:4->C16:5), Mitochondrial (No1), encoded by ACADVL.
- H+ [mitochondria] + NADPH [mitochondria] + 2,4,7,10,13-Hexadecapentaenoyl Coenzyme A [mitochondria] + 2.924e-05 prot_Q16698 [extracellular] -> NADP+ [mitochondria] + 3,7,10,13-Hexadecatetraenoyl Coenzyme A [mitochondria]. Fatty Acid Beta Oxidation (C16:5->C16:4), Mitochondrial (No1), encoded by DECR1.
- 3,7,10,13-Hexadecatetraenoyl Coenzyme A [mitochondria] + 1.0175e-05 prot_P42126 [extracellular] -> 2,7,10,13-Hexadecatetraenoyl Coenzyme A [mitochondria]. Isomerization (C16:4), Mitochondrial (No1), encoded by ECI1.
- CoA [mitochondria] + H2O [mitochondria] + NAD+ [mitochondria] + 2,7,10,13-Hexadecatetraenoyl Coenzyme A [mitochondria] + 1.8769e-05 prot_P40939 [extracellular] + 1.8769e-05 prot_P55084 [extracellular] -> acetyl-CoA [mitochondria] + H+ [mitochondria] + NADH [mitochondria] + 5,8,11-Tetradecatrienoyl Coenzyme A [mitochondria]. Fatty Acid Beta Oxidation (C16:4->C14:3), Mitochondrial (No1), encoded by HADHA and HADHB.
- 6.825e-06 prot_P16219 [extracellular] + pmet_FAOXC204184m [mitochondria] -> (6Z,9Z,12Z,15Z)-octadecatetraenoyl-CoA [mitochondria] + acetyl-CoA [mitochondria] + FADH2 [mitochondria] + H+ [mitochondria] + NADH [mitochondria]. Beta Oxidation Fatty Acid (No2), encoded by ACADS.
- (7Z,10Z,13Z,16Z)-docosatetraenoyl-CoA + CoA + FAD + H2O + NAD+ -> pmet_FAOXC2242046m in the mitochondria. Beta Oxidation of Long Chain Fatty Acid (arm), encoded by ACADM or ACADS.
- 1.4468e-05 prot_P11310 [extracellular] + pmet_FAOXC2242046m [mitochondria] -> acetyl-CoA [mitochondria] + arachidonyl-CoA [mitochondria] + FADH2 [mitochondria] + H+ [mitochondria] + NADH [mitochondria]. Beta Oxidation of Long Chain Fatty Acid (No1), encoded by ACADM.
- arachidonyl-CoA + 9 CoA + 5 FAD + 9 H2O + 9 NAD+ -> pmet_FAOXC204 in the mitochondria. Beta Oxidation of Long Chain Fatty Acid (arm), encoded by ACADM or ACADS.
- 1.4468e-05 prot_P11310 [extracellular] + pmet_FAOXC204 [mitochondria] -> 10 acetyl-CoA [mitochondria] + 5 FADH2 [mitochondria] + 9 H+ [mitochondria] + 9 NADH [mitochondria]. Beta Oxidation of Long Chain Fatty Acid (No1), encoded by ACADM.
- 6.825e-06 prot_P16219 [extracellular] + pmet_FAOXC204 [mitochondria] -> 10 acetyl-CoA [mitochondria] + 5 FADH2 [mitochondria] + 9 H+ [mitochondria] + 9 NADH [mitochondria]. Beta Oxidation of Long Chain Fatty Acid (No2), encoded by ACADS.
- 6.825e-06 prot_P16219 [extracellular] + pmet_FAOXC2242046m [mitochondria] -> acetyl-CoA [mitochondria] + arachidonyl-CoA [mitochondria] + FADH2 [mitochondria] + H+ [mitochondria] + NADH [mitochondria]. Beta Oxidation of Long Chain Fatty Acid (No2), encoded by ACADS.
- (4Z,7Z,10Z,13Z,16Z)-docosapentaenoyl-CoA + CoA + H2O + NAD+ + O2 -> pmet_FAOXC2252053m in the mitochondria. Beta Oxidation of Long Chain Fatty Acid (arm), encoded by ACADM or ACADS.
- 1.4468e-05 prot_P11310 [extracellular] + pmet_FAOXC2252053m [mitochondria] -> (5Z,8Z,11Z,14Z,17Z)-eicosapentaenoyl-CoA [mitochondria] + acetyl-CoA [mitochondria] + H+ [mitochondria] + H2O2 [mitochondria] + NADH [mitochondria]. Beta Oxidation of Long Chain Fatty Acid (No1), encoded by ACADM.
- (5Z,8Z,11Z,14Z,17Z)-eicosapentaenoyl-CoA + CoA + H2O + NAD+ -> pmet_FAOXC2051843m in the mitochondria. Beta Oxidation of Fatty Acid (arm), encoded by ACADM or ACADS.
- 1.4468e-05 prot_P11310 [extracellular] + pmet_FAOXC2051843m [mitochondria] -> (6Z,9Z,12Z,15Z)-octadecatetraenoyl-CoA [mitochondria] + acetyl-CoA [mitochondria] + H+ [mitochondria] + NADH [mitochondria]. Beta Oxidation of Fatty Acid (No1), encoded by ACADM.
- 6.825e-06 prot_P16219 [extracellular] + pmet_FAOXC2051843m [mitochondria] -> (6Z,9Z,12Z,15Z)-octadecatetraenoyl-CoA [mitochondria] + acetyl-CoA [mitochondria] + H+ [mitochondria] + NADH [mitochondria]. Beta Oxidation of Fatty Acid (No2), encoded by ACADS.
- 6.825e-06 prot_P16219 [extracellular] + pmet_FAOXC2252053m [mitochondria] -> (5Z,8Z,11Z,14Z,17Z)-eicosapentaenoyl-CoA [mitochondria] + acetyl-CoA [mitochondria] + H+ [mitochondria] + H2O2 [mitochondria] + NADH [mitochondria]. Beta Oxidation of Long Chain Fatty Acid (No2), encoded by ACADS.
- (4Z,7Z,10Z,13Z,16Z,19Z)-docosahexaenoyl-CoA + CoA + H2O + NAD+ -> pmet_FAOXC226205m in the mitochondria. Beta Oxidation of Long Chain Fatty Acid (arm), encoded by ACADM or ACADS.
- 1.4468e-05 prot_P11310 [extracellular] + pmet_FAOXC226205m [mitochondria] -> (5Z,8Z,11Z,14Z,17Z)-eicosapentaenoyl-CoA [mitochondria] + acetyl-CoA [mitochondria] + H+ [mitochondria] + NADH [mitochondria]. Beta Oxidation of Long Chain Fatty Acid (No1), encoded by ACADM.
- 6.825e-06 prot_P16219 [extracellular] + pmet_FAOXC226205m [mitochondria] -> (5Z,8Z,11Z,14Z,17Z)-eicosapentaenoyl-CoA [mitochondria] + acetyl-CoA [mitochondria] + H+ [mitochondria] + NADH [mitochondria]. Beta Oxidation of Long Chain Fatty Acid (No2), encoded by ACADS.
- (15Z)-tetracosenoyl-CoA + 3 CoA + 3 H2O + 3 NAD+ + 3 O2 -> pmet_FAOXC241181x in the peroxisome. Beta Oxidation of Long Chain Fatty Acid (arm), encoded by (ACAA1 and HSD17B4 and ACOX1) or (ACAA1 and EHHADH and ACOX1).
- 1.4172e-06 prot_Q15067 [extracellular] + 1.4172e-06 prot_P09110 [extracellular] + 1.4172e-06 prot_P51659 [extracellular] + pmet_FAOXC241181x [peroxisome] -> 3 acetyl-CoA [peroxisome] + 3 H+ [peroxisome] + 3 H2O2 [peroxisome] + 3 NADH [peroxisome] + oleoyl-CoA [peroxisome]. Beta Oxidation of Long Chain Fatty Acid (No1), encoded by ACAA1 and HSD17B4 and ACOX1.
- 4.5863e-07 prot_Q08426 [extracellular] + 4.5863e-07 prot_Q15067 [extracellular] + 4.5863e-07 prot_P09110 [extracellular] + pmet_FAOXC241181x [peroxisome] -> 3 acetyl-CoA [peroxisome] + 3 H+ [peroxisome] + 3 H2O2 [peroxisome] + 3 NADH [peroxisome] + oleoyl-CoA [peroxisome]. Beta Oxidation of Long Chain Fatty Acid (No2), encoded by ACAA1 and EHHADH and ACOX1.
- (9Z,12Z,15Z,18Z)-tetracosatetraenoyl-CoA + CoA + H2O + NAD+ + O2 -> pmet_FAOXC2442246x in the peroxisome. Beta Oxidation of Long Chain Fatty Acid (arm), encoded by (ACAA1 and HSD17B4 and ACOX1) or (ACAA1 and EHHADH and ACOX1).
- 1.4172e-06 prot_Q15067 [extracellular] + 1.4172e-06 prot_P09110 [extracellular] + 1.4172e-06 prot_P51659 [extracellular] + pmet_FAOXC2442246x [peroxisome] -> acetyl-CoA [peroxisome] + H+ [peroxisome] + H2O2 [peroxisome] + NADH [peroxisome] + (7Z,10Z,13Z,16Z)-docosatetraenoyl-CoA [peroxisome]. Beta Oxidation of Long Chain Fatty Acid (No1), encoded by ACAA1 and HSD17B4 and ACOX1.
- 1.5288e-07 prot_Q08426 [extracellular] + 1.5288e-07 prot_Q15067 [extracellular] + 1.5288e-07 prot_P09110 [extracellular] + pmet_FAOXC2442246x [peroxisome] -> acetyl-CoA [peroxisome] + H+ [peroxisome] + H2O2 [peroxisome] + NADH [peroxisome] + (7Z,10Z,13Z,16Z)-docosatetraenoyl-CoA [peroxisome]. Beta Oxidation of Long Chain Fatty Acid (No2), encoded by ACAA1 and EHHADH and ACOX1.
- (9Z,12Z,15Z,18Z,21Z)-tetracosapentaenoyl-CoA + CoA + H2O + NAD+ + O2 -> pmet_FAOXC2452253x in the peroxisome. Beta Oxidation of Long Chain Fatty Acid (arm), encoded by (ACAA1 and HSD17B4 and ACOX1) or (ACAA1 and EHHADH and ACOX1).
- 1.4172e-06 prot_Q15067 [extracellular] + 1.4172e-06 prot_P09110 [extracellular] + 1.4172e-06 prot_P51659 [extracellular] + pmet_FAOXC2452253x [peroxisome] -> acetyl-CoA [peroxisome] + H+ [peroxisome] + H2O2 [peroxisome] + NADH [peroxisome] + (7Z,10Z,13Z,16Z,19Z)-docosapentaenoyl-CoA [peroxisome]. Beta Oxidation of Long Chain Fatty Acid (No1), encoded by ACAA1 and HSD17B4 and ACOX1.
- 1.5288e-07 prot_Q08426 [extracellular] + 1.5288e-07 prot_Q15067 [extracellular] + 1.5288e-07 prot_P09110 [extracellular] + pmet_FAOXC2452253x [peroxisome] -> acetyl-CoA [peroxisome] + H+ [peroxisome] + H2O2 [peroxisome] + NADH [peroxisome] + (7Z,10Z,13Z,16Z,19Z)-docosapentaenoyl-CoA [peroxisome]. Beta Oxidation of Long Chain Fatty Acid (No2), encoded by ACAA1 and EHHADH and ACOX1.
- (6Z,9Z,12Z,15Z,18Z)-tetracosapentaenoyl-CoA + CoA + H2O + NAD+ + O2 -> pmet_FAOXC2452256x in the peroxisome. Beta Oxidation of Long Chain Fatty Acid (arm), encoded by (ACAA1 and HSD17B4 and ACOX1) or (ACAA1 and EHHADH and ACOX1).
- 1.4172e-06 prot_Q15067 [extracellular] + 1.4172e-06 prot_P09110 [extracellular] + 1.4172e-06 prot_P51659 [extracellular] + pmet_FAOXC2452256x [peroxisome] -> (4Z,7Z,10Z,13Z,16Z)-docosapentaenoyl-CoA [peroxisome] + acetyl-CoA [peroxisome] + H+ [peroxisome] + H2O2 [peroxisome] + NADH [peroxisome]. Beta Oxidation of Long Chain Fatty Acid (No1), encoded by ACAA1 and HSD17B4 and ACOX1.
- (4Z,7Z,10Z,13Z,16Z)-docosapentaenoyl-CoA + CoA + H2O + NAD+ + O2 -> pmet_FAOXC2252053x in the peroxisome. Beta Oxidation of Long Chain Fatty Acid (arm), encoded by (ACAA1 and HSD17B4 and ACOX1) or (ACAA1 and EHHADH and ACOX1).
- 1.4172e-06 prot_Q15067 [extracellular] + 1.4172e-06 prot_P09110 [extracellular] + 1.4172e-06 prot_P51659 [extracellular] + pmet_FAOXC2252053x [peroxisome] -> acetyl-CoA [peroxisome] + H+ [peroxisome] + H2O2 [peroxisome] + NADH [peroxisome] + (5Z,8Z,11Z,14Z,17Z)-eicosapentaenoyl-CoA [peroxisome]. Beta Oxidation of Long Chain Fatty Acid (No1), encoded by ACAA1 and HSD17B4 and ACOX1.
- CoA + H2O + NAD+ + (5Z,8Z,11Z,14Z,17Z)-eicosapentaenoyl-CoA -> pmet_FAOXC2051843x in the peroxisome. Beta Oxidation of Long Chain Fatty Acid (arm), encoded by (ACAA1 and EHHADH and ACOX1) or (ACAA1 and HSD17B4 and ACOX1).
- 1.5288e-07 prot_Q08426 [extracellular] + 1.5288e-07 prot_Q15067 [extracellular] + 1.5288e-07 prot_P09110 [extracellular] + pmet_FAOXC2051843x [peroxisome] -> acetyl-CoA [peroxisome] + H+ [peroxisome] + NADH [peroxisome] + (6Z,9Z,12Z,15Z)-octadecatetraenoyl-CoA [peroxisome]. Beta Oxidation of Long Chain Fatty Acid (No1), encoded by ACAA1 and EHHADH and ACOX1.
- 5 CoA + 5 H2O + 5 NAD+ + O2 + (6Z,9Z,12Z,15Z)-octadecatetraenoyl-CoA -> pmet_FAOXC18480x in the peroxisome. Beta Oxidation of Long Chain Fatty Acid (arm), encoded by (ACAA1 and HSD17B4 and ACOX1) or (ACAA1 and EHHADH and ACOX1).
- 1.4172e-06 prot_Q15067 [extracellular] + 1.4172e-06 prot_P09110 [extracellular] + 1.4172e-06 prot_P51659 [extracellular] + pmet_FAOXC18480x [peroxisome] -> 5 acetyl-CoA [peroxisome] + 5 H+ [peroxisome] + H2O2 [peroxisome] + 5 NADH [peroxisome] + octanoyl-CoA [peroxisome]. Beta Oxidation of Long Chain Fatty Acid (No1), encoded by ACAA1 and HSD17B4 and ACOX1.
- 7.6439e-07 prot_Q08426 [extracellular] + 7.6439e-07 prot_Q15067 [extracellular] + 7.6439e-07 prot_P09110 [extracellular] + pmet_FAOXC18480x [peroxisome] -> 5 acetyl-CoA [peroxisome] + 5 H+ [peroxisome] + H2O2 [peroxisome] + 5 NADH [peroxisome] + octanoyl-CoA [peroxisome]. Beta Oxidation of Long Chain Fatty Acid (No2), encoded by ACAA1 and EHHADH and ACOX1.
- CoA [peroxisome] + H2O [peroxisome] + NAD+ [peroxisome] + O2 [peroxisome] + (6Z,9Z,12Z,15Z)-octadecatetraenoyl-CoA [peroxisome] + 1.5288e-07 prot_Q08426 [extracellular] + 1.5288e-07 prot_Q15067 [extracellular] + 1.5288e-07 prot_P09110 [extracellular] + 1.5288e-07 prot_P51659 [extracellular] -> acetyl-CoA [peroxisome] + H+ [peroxisome] + H2O2 [peroxisome] + NADH [peroxisome] + 4,7,10,13-Hexadecatetraenoyl Coenzyme A [peroxisome]. Fatty Acid Beta Oxidation (C18:4->C16:4), Peroxisomal (No1), encoded by ACAA1 and EHHADH and HSD17B4 and ACOX1.
- O2 [peroxisome] + 4,7,10,13-Hexadecatetraenoyl Coenzyme A [peroxisome] + 12.8601 prot_Q15067 [extracellular] -> H2O2 [peroxisome] + 2,4,7,10,13-Hexadecapentaenoyl Coenzyme A [peroxisome]. Fatty Acid Beta Oxidation (C16:4->C16:5), Peroxisomal (No1), encoded by ACOX1.
- H+ [peroxisome] + NADPH [peroxisome] + 2,4,7,10,13-Hexadecapentaenoyl Coenzyme A [peroxisome] + 2.924e-05 prot_Q9NUI1 [extracellular] -> NADP+ [peroxisome] + 3,7,10,13-Hexadecatetraenoyl Coenzyme A [peroxisome]. Fatty Acid Beta Oxidation (C16:5->C16:4), Peroxisomal (No1), encoded by DECR2.
- 3,7,10,13-Hexadecatetraenoyl Coenzyme A -> pmet_FAOXC164x in the peroxisome. Isomerization (C16:4), Peroxisomal (arm), encoded by EHHADH or ECI2.
- 1.5288e-07 prot_Q08426 [extracellular] + pmet_FAOXC164x [peroxisome] -> 2,7,10,13-Hexadecatetraenoyl Coenzyme A [peroxisome]. Isomerization (C16:4), Peroxisomal (No1), encoded by EHHADH.
- CoA [peroxisome] + H2O [peroxisome] + NAD+ [peroxisome] + 2,7,10,13-Hexadecatetraenoyl Coenzyme A [peroxisome] + 1.5288e-07 prot_Q08426 [extracellular] + 1.5288e-07 prot_P09110 [extracellular] + 1.5288e-07 prot_P51659 [extracellular] -> acetyl-CoA [peroxisome] + H+ [peroxisome] + NADH [peroxisome] + 5,8,11-Tetradecatrienoyl Coenzyme A [peroxisome]. Fatty Acid Beta Oxidation (C16:4->C14:3), Peroxisomal (No1), encoded by ACAA1 and EHHADH and HSD17B4.
- CoA [peroxisome] + H2O [peroxisome] + NAD+ [peroxisome] + O2 [peroxisome] + 5,8,11-Tetradecatrienoyl Coenzyme A [peroxisome] + 1.5288e-07 prot_Q08426 [extracellular] + 1.5288e-07 prot_Q15067 [extracellular] + 1.5288e-07 prot_P09110 [extracellular] + 1.5288e-07 prot_P51659 [extracellular] -> acetyl-CoA [peroxisome] + H+ [peroxisome] + H2O2 [peroxisome] + NADH [peroxisome] + 3,6,9-Dodecatrienoyl Coenzyme A [peroxisome]. Fatty Acid Beta Oxidation (C14:3->C12:3), Peroxisomal (No1), encoded by ACAA1 and EHHADH and HSD17B4 and ACOX1.
- 3,6,9-Dodecatrienoyl Coenzyme A -> pmet_FAOXC123x in the peroxisome. Isomerization (C12:3), Peroxisomal (arm), encoded by EHHADH or ECI2.
- 1.5288e-07 prot_Q08426 [extracellular] + pmet_FAOXC123x [peroxisome] -> 2,6,9-Dodecatrienoyl Coenzyme A [peroxisome]. Isomerization (C12:3), Peroxisomal (No1), encoded by EHHADH.
- CoA [peroxisome] + H2O [peroxisome] + NAD+ [peroxisome] + 2,6,9-Dodecatrienoyl Coenzyme A [peroxisome] + 1.5288e-07 prot_Q08426 [extracellular] + 1.5288e-07 prot_P09110 [extracellular] + 1.5288e-07 prot_P51659 [extracellular] -> acetyl-CoA [peroxisome] + H+ [peroxisome] + NADH [peroxisome] + 4,7-Decadienoyl Coenzyme A [peroxisome]. Fatty Acid Beta Oxidation (C12:3->C10:2), Peroxisomal (No1), encoded by ACAA1 and EHHADH and HSD17B4.
- O2 [peroxisome] + 4,7-Decadienoyl Coenzyme A [peroxisome] + 12.8601 prot_Q15067 [extracellular] -> H2O2 [peroxisome] + 2,4,7-Decatrienoyl Coenzyme A [peroxisome]. Fatty Acid Beta Oxidation (C10:2->C10:3), Peroxisomal (No1), encoded by ACOX1.
- H+ [peroxisome] + NADPH [peroxisome] + 2,4,7-Decatrienoyl Coenzyme A [peroxisome] + 2.924e-05 prot_Q9NUI1 [extracellular] -> NADP+ [peroxisome] + 3,7-Decadienoyl Coenzyme A [peroxisome]. Fatty Acid Beta Oxidation (C10:3->C10:2), Peroxisomal (No1), encoded by DECR2.
- 3,7-Decadienoyl Coenzyme A -> pmet_FAOXC102x in the peroxisome. Isomerization (C10:2), Peroxisomal (arm), encoded by EHHADH or ECI2.
- 1.5288e-07 prot_Q08426 [extracellular] + pmet_FAOXC102x [peroxisome] -> 2,7-Decadienoyl Coenzyme A [peroxisome]. Isomerization (C10:2), Peroxisomal (No1), encoded by EHHADH.
- CoA [peroxisome] + H2O [peroxisome] + NAD+ [peroxisome] + 2,7-Decadienoyl Coenzyme A [peroxisome] + 1.5288e-07 prot_Q08426 [extracellular] + 1.5288e-07 prot_P09110 [extracellular] + 1.5288e-07 prot_P51659 [extracellular] -> acetyl-CoA [peroxisome] + H+ [peroxisome] + NADH [peroxisome] + 5-Octenoyl Coenzyme A [peroxisome]. Fatty Acid Beta Oxidation (C10:2->C8:1), Peroxisomal (No1), encoded by ACAA1 and EHHADH and HSD17B4.
- CoA [peroxisome] + H2O [peroxisome] + NAD+ [peroxisome] + O2 [peroxisome] + 5-Octenoyl Coenzyme A [peroxisome] + 1.5288e-07 prot_Q08426 [extracellular] + 1.5288e-07 prot_Q15067 [extracellular] + 1.5288e-07 prot_P09110 [extracellular] + 1.5288e-07 prot_P51659 [extracellular] -> acetyl-CoA [peroxisome] + H+ [peroxisome] + H2O2 [peroxisome] + NADH [peroxisome] + 3-Hexenoyl Coenzyme A [peroxisome]. Fatty Acid Beta Oxidation (C8:1->C6:1), Peroxisomal (No1), encoded by ACAA1 and EHHADH and HSD17B4 and ACOX1.
- 3-Hexenoyl Coenzyme A -> pmet_FAOXC61x in the peroxisome. Isomerization (C6:1), Peroxisomal (arm), encoded by EHHADH or ECI2.
- 1.5288e-07 prot_Q08426 [extracellular] + pmet_FAOXC61x [peroxisome] -> (2E)-hexenoyl-CoA [peroxisome]. Isomerization (C6:1), Peroxisomal (No1), encoded by EHHADH.
- (2E)-hexenoyl-CoA [peroxisome] + CoA [peroxisome] + H2O [peroxisome] + NAD+ [peroxisome] + 1.5288e-07 prot_Q08426 [extracellular] + 1.5288e-07 prot_P09110 [extracellular] + 1.5288e-07 prot_P51659 [extracellular] -> acetyl-CoA [peroxisome] + butyryl-CoA [peroxisome] + H+ [peroxisome] + NADH [peroxisome]. Fatty Acid Beta Oxidation (C6:1->C4:0), Peroxisomal (No1), encoded by ACAA1 and EHHADH and HSD17B4.
- 1.0175e-05 prot_O75521 [extracellular] + pmet_FAOXC61x [peroxisome] -> (2E)-hexenoyl-CoA [peroxisome]. Isomerization (C6:1), Peroxisomal (No2), encoded by ECI2.
- 1.0175e-05 prot_O75521 [extracellular] + pmet_FAOXC102x [peroxisome] -> 2,7-Decadienoyl Coenzyme A [peroxisome]. Isomerization (C10:2), Peroxisomal (No2), encoded by ECI2.
- 1.0175e-05 prot_O75521 [extracellular] + pmet_FAOXC123x [peroxisome] -> 2,6,9-Dodecatrienoyl Coenzyme A [peroxisome]. Isomerization (C12:3), Peroxisomal (No2), encoded by ECI2.
- 1.0175e-05 prot_O75521 [extracellular] + pmet_FAOXC164x [peroxisome] -> 2,7,10,13-Hexadecatetraenoyl Coenzyme A [peroxisome]. Isomerization (C16:4), Peroxisomal (No2), encoded by ECI2.
- 1.4172e-06 prot_Q15067 [extracellular] + 1.4172e-06 prot_P09110 [extracellular] + 1.4172e-06 prot_P51659 [extracellular] + pmet_FAOXC2051843x [peroxisome] -> acetyl-CoA [peroxisome] + H+ [peroxisome] + NADH [peroxisome] + (6Z,9Z,12Z,15Z)-octadecatetraenoyl-CoA [peroxisome]. Beta Oxidation of Long Chain Fatty Acid (No2), encoded by ACAA1 and HSD17B4 and ACOX1.
- 1.5288e-07 prot_Q08426 [extracellular] + 1.5288e-07 prot_Q15067 [extracellular] + 1.5288e-07 prot_P09110 [extracellular] + pmet_FAOXC2252053x [peroxisome] -> acetyl-CoA [peroxisome] + H+ [peroxisome] + H2O2 [peroxisome] + NADH [peroxisome] + (5Z,8Z,11Z,14Z,17Z)-eicosapentaenoyl-CoA [peroxisome]. Beta Oxidation of Long Chain Fatty Acid (No2), encoded by ACAA1 and EHHADH and ACOX1.
- (4Z,7Z,10Z,13Z,16Z)-docosapentaenoyl-CoA [peroxisome] + O2 [peroxisome] + 12.8601 prot_Q15067 [extracellular] -> H2O2 [peroxisome] + 2,4,7,10,13,16-Docosahexenoyl Coenzyme A [peroxisome]. Fatty Acid Beta Oxidation (C22:5->C22:6), Peroxisomal (No1), encoded by ACOX1.
- H+ [peroxisome] + NADPH [peroxisome] + 2,4,7,10,13,16-Docosahexenoyl Coenzyme A [peroxisome] + 2.924e-05 prot_Q9NUI1 [extracellular] -> NADP+ [peroxisome] + 3,7,10,13,16-Docosapentenoyl Coenzyme A [peroxisome]. Fatty Acid Beta Oxidation (C22:6->C22:5), Peroxisomal (No1), encoded by DECR2.
- 3,7,10,13,16-Docosapentenoyl Coenzyme A -> pmet_FAOXC225x in the peroxisome. Isomerization (C22:5), Peroxisomal (arm), encoded by EHHADH or ECI2.
- 1.5288e-07 prot_Q08426 [extracellular] + pmet_FAOXC225x [peroxisome] -> 2,7,10,13,16-Docosapentenoyl Coenzyme A [peroxisome]. Isomerization (C22:5), Peroxisomal (No1), encoded by EHHADH.
- CoA [peroxisome] + H2O [peroxisome] + NAD+ [peroxisome] + 2,7,10,13,16-Docosapentenoyl Coenzyme A [peroxisome] + 1.5288e-07 prot_Q08426 [extracellular] + 1.5288e-07 prot_P09110 [extracellular] + 1.5288e-07 prot_P51659 [extracellular] -> acetyl-CoA [peroxisome] + H+ [peroxisome] + NADH [peroxisome] + 5,8,11,14-Eicosatetraenoyl Coenzyme A [peroxisome]. Fatty Acid Beta Oxidation (C22:5->C20:4), Peroxisomal (No1), encoded by ACAA1 and EHHADH and HSD17B4.
- O2 [peroxisome] + 5,8,11,14-Eicosatetraenoyl Coenzyme A [peroxisome] + 12.8601 prot_Q15067 [extracellular] -> H2O2 [peroxisome] + 2,5,8,11,14-Eicosapentaenoyl Coenzyme A [peroxisome]. Fatty Acid Beta Oxidation (C20:4->C20:5), Peroxisomal (No1), encoded by ACOX1.
- CoA [peroxisome] + H2O [peroxisome] + NAD+ [peroxisome] + 2,5,8,11,14-Eicosapentaenoyl Coenzyme A [peroxisome] + 1.5288e-07 prot_Q08426 [extracellular] + 1.5288e-07 prot_P09110 [extracellular] + 1.5288e-07 prot_P51659 [extracellular] -> acetyl-CoA [peroxisome] + H+ [peroxisome] + NADH [peroxisome] + 3,6,9,12-Octadecatetraenoyl Coenzyme A [peroxisome]. Fatty Acid Beta Oxidation (C20:5->C18:4), Peroxisomal (No1), encoded by ACAA1 and EHHADH and HSD17B4.
- 3,6,9,12-Octadecatetraenoyl Coenzyme A -> pmet_FAOXC184x in the peroxisome. Isomerization (C18:4), Peroxisomal (arm), encoded by EHHADH or ECI2.
- 1.5288e-07 prot_Q08426 [extracellular] + pmet_FAOXC184x [peroxisome] -> 2,6,9,12-Octadecatetraenoyl Coenzyme A [peroxisome]. Isomerization (C18:4), Peroxisomal (No1), encoded by EHHADH.
- CoA [peroxisome] + H2O [peroxisome] + NAD+ [peroxisome] + 2,6,9,12-Octadecatetraenoyl Coenzyme A [peroxisome] + 1.5288e-07 prot_Q08426 [extracellular] + 1.5288e-07 prot_P09110 [extracellular] + 1.5288e-07 prot_P51659 [extracellular] -> acetyl-CoA [peroxisome] + H+ [peroxisome] + NADH [peroxisome] + 4,7,10-Hexadecatrienoyl Coenzyme A [peroxisome]. Fatty Acid Beta Oxidation (C18:4->C16:3), Peroxisomal (No1), encoded by ACAA1 and EHHADH and HSD17B4.
- O2 [peroxisome] + 4,7,10-Hexadecatrienoyl Coenzyme A [peroxisome] + 12.8601 prot_Q15067 [extracellular] -> H2O2 [peroxisome] + 2,4,7,10-Hexadecatetraenoyl Coenzyme A [peroxisome]. Fatty Acid Beta Oxidation (C16:3->C16:4), Peroxisomal (No1), encoded by ACOX1.
- H+ [peroxisome] + NADPH [peroxisome] + 2,4,7,10-Hexadecatetraenoyl Coenzyme A [peroxisome] + 2.924e-05 prot_Q9NUI1 [extracellular] -> NADP+ [peroxisome] + 3,7,10-Hexadecatrienoyl Coenzyme A [peroxisome]. Fatty Acid Beta Oxidation (C16:4->C16:3), Peroxisomal (No1), encoded by DECR2.
- 3,7,10-Hexadecatrienoyl Coenzyme A -> pmet_FAOXC163x in the peroxisome. Isomerization (C16:3), Peroxisomal (arm), encoded by EHHADH or ECI2.
- 1.5288e-07 prot_Q08426 [extracellular] + pmet_FAOXC163x [peroxisome] -> 2,7,10-Hexadecatrienoyl Coenzyme A [peroxisome]. Isomerization (C16:3), Peroxisomal (No1), encoded by EHHADH.
- CoA [peroxisome] + H2O [peroxisome] + NAD+ [peroxisome] + 2,7,10-Hexadecatrienoyl Coenzyme A [peroxisome] + 1.5288e-07 prot_Q08426 [extracellular] + 1.5288e-07 prot_P09110 [extracellular] + 1.5288e-07 prot_P51659 [extracellular] -> acetyl-CoA [peroxisome] + H+ [peroxisome] + NADH [peroxisome] + 5,8-Tetradecadienoyl Coenzyme A [peroxisome]. Fatty Acid Beta Oxidation (C16:3->C14:2), Peroxisomal (No1), encoded by ACAA1 and EHHADH and HSD17B4.
- CoA [peroxisome] + H2O [peroxisome] + NAD+ [peroxisome] + O2 [peroxisome] + 5,8-Tetradecadienoyl Coenzyme A [peroxisome] + 1.5288e-07 prot_Q08426 [extracellular] + 1.5288e-07 prot_Q15067 [extracellular] + 1.5288e-07 prot_P09110 [extracellular] + 1.5288e-07 prot_P51659 [extracellular] -> acetyl-CoA [peroxisome] + H+ [peroxisome] + H2O2 [peroxisome] + NADH [peroxisome] + 3,6-Dodecadienoyl Coenzyme A [peroxisome]. Fatty Acid Beta Oxidation (C14:2->C12:2), Peroxisomal (No1), encoded by ACAA1 and EHHADH and HSD17B4 and ACOX1.
- 3,6-Dodecadienoyl Coenzyme A -> pmet_FAOXC122x in the peroxisome. Isomerization (C12:2), Peroxisomal (arm), encoded by EHHADH or ECI2.
- 1.5288e-07 prot_Q08426 [extracellular] + pmet_FAOXC122x [peroxisome] -> 2,6-Dodecadienoyl Coenzyme A [peroxisome]. Isomerization (C12:2), Peroxisomal (No1), encoded by EHHADH.
- CoA [peroxisome] + H2O [peroxisome] + NAD+ [peroxisome] + 2,6-Dodecadienoyl Coenzyme A [peroxisome] + 1.5288e-07 prot_Q08426 [extracellular] + 1.5288e-07 prot_P09110 [extracellular] + 1.5288e-07 prot_P51659 [extracellular] -> 4-cis-decenoyl-CoA [peroxisome] + acetyl-CoA [peroxisome] + H+ [peroxisome] + NADH [peroxisome]. Fatty Acid Beta Oxidation (C12:2->C10:1), Peroxisomal (No1), encoded by ACAA1 and EHHADH and HSD17B4.
- 4-cis-decenoyl-CoA + FAD -> pmet_RE1519X in the peroxisome. RE1519X (arm), encoded by ACOX3 or ACOX1.
- 12.8601 prot_O15254 [extracellular] + pmet_RE1519X [peroxisome] -> 2-trans-4-cis-decadienoyl-CoA [peroxisome] + FADH2 [peroxisome]. RE1519X (No1), encoded by ACOX3.
- 2-trans-4-cis-decadienoyl-CoA [peroxisome] + H+ [peroxisome] + NADPH [peroxisome] + 2.924e-05 prot_Q9NUI1 [extracellular] -> NADP+ [peroxisome] + trans-3-decenoyl-CoA [peroxisome]. Fatty Acid Beta Oxidation (C10:2->C10:1), Peroxisomal (No1), encoded by DECR2.
- 2-trans-4-cis-decadienoyl-CoA + FADH2 -> pmet_RE1519X_REV in the peroxisome. RE1519X (reversible) (arm), encoded by ACOX3 or ACOX1.
- 12.8601 prot_O15254 [extracellular] + pmet_RE1519X_REV [peroxisome] -> 4-cis-decenoyl-CoA [peroxisome] + FAD [peroxisome]. RE1519X (reversible) (No1), encoded by ACOX3.
- 4-cis-decenoyl-CoA [peroxisome] + O2 [peroxisome] + 12.8601 prot_Q15067 [extracellular] -> 2-trans-4-cis-decadienoyl-CoA [peroxisome] + H2O2 [peroxisome]. Fatty Acid Beta Oxidation (C10:1->C10:2), Peroxisomal (No1), encoded by ACOX1.
- 12.8601 prot_Q15067 [extracellular] + pmet_RE1519X_REV [peroxisome] -> 4-cis-decenoyl-CoA [peroxisome] + FAD [peroxisome]. RE1519X (reversible) (No2), encoded by ACOX1.
- 12.8601 prot_Q15067 [extracellular] + pmet_RE1519X [peroxisome] -> 2-trans-4-cis-decadienoyl-CoA [peroxisome] + FADH2 [peroxisome]. RE1519X (No2), encoded by ACOX1.
- 1.0175e-05 prot_O75521 [extracellular] + pmet_FAOXC122x [peroxisome] -> 2,6-Dodecadienoyl Coenzyme A [peroxisome]. Isomerization (C12:2), Peroxisomal (No2), encoded by ECI2.
- 1.0175e-05 prot_O75521 [extracellular] + pmet_FAOXC163x [peroxisome] -> 2,7,10-Hexadecatrienoyl Coenzyme A [peroxisome]. Isomerization (C16:3), Peroxisomal (No2), encoded by ECI2.
- 1.0175e-05 prot_O75521 [extracellular] + pmet_FAOXC184x [peroxisome] -> 2,6,9,12-Octadecatetraenoyl Coenzyme A [peroxisome]. Isomerization (C18:4), Peroxisomal (No2), encoded by ECI2.
- 1.0175e-05 prot_O75521 [extracellular] + pmet_FAOXC225x [peroxisome] -> 2,7,10,13,16-Docosapentenoyl Coenzyme A [peroxisome]. Isomerization (C22:5), Peroxisomal (No2), encoded by ECI2.
- 1.5288e-07 prot_Q08426 [extracellular] + 1.5288e-07 prot_Q15067 [extracellular] + 1.5288e-07 prot_P09110 [extracellular] + pmet_FAOXC2452256x [peroxisome] -> (4Z,7Z,10Z,13Z,16Z)-docosapentaenoyl-CoA [peroxisome] + acetyl-CoA [peroxisome] + H+ [peroxisome] + H2O2 [peroxisome] + NADH [peroxisome]. Beta Oxidation of Long Chain Fatty Acid (No2), encoded by ACAA1 and EHHADH and ACOX1.
- (6Z,9Z,12Z,15Z,18Z,21Z)-tetracosahexaenoyl-CoA + CoA + H2O + NAD+ + O2 -> pmet_FAOXC246226x in the peroxisome. Beta Oxidation of Long Chain Fatty Acid (arm), encoded by (ACAA1 and HSD17B4 and ACOX1) or (ACAA1 and EHHADH and ACOX1).
- 1.4172e-06 prot_Q15067 [extracellular] + 1.4172e-06 prot_P09110 [extracellular] + 1.4172e-06 prot_P51659 [extracellular] + pmet_FAOXC246226x [peroxisome] -> (4Z,7Z,10Z,13Z,16Z,19Z)-docosahexaenoyl-CoA [peroxisome] + acetyl-CoA [peroxisome] + H+ [peroxisome] + H2O2 [peroxisome] + NADH [peroxisome]. Beta Oxidation of Long Chain Fatty Acid (No1), encoded by ACAA1 and HSD17B4 and ACOX1.
- (4Z,7Z,10Z,13Z,16Z,19Z)-docosahexaenoyl-CoA + CoA + H2O + NAD+ -> pmet_FAOXC226205x in the peroxisome. Beta Oxidation of Long Chain Fatty Acid (arm), encoded by (ACAA1 and HSD17B4 and ACOX1) or (ACAA1 and EHHADH and ACOX1).
- 1.4172e-06 prot_Q15067 [extracellular] + 1.4172e-06 prot_P09110 [extracellular] + 1.4172e-06 prot_P51659 [extracellular] + pmet_FAOXC226205x [peroxisome] -> acetyl-CoA [peroxisome] + H+ [peroxisome] + NADH [peroxisome] + (5Z,8Z,11Z,14Z,17Z)-eicosapentaenoyl-CoA [peroxisome]. Beta Oxidation of Long Chain Fatty Acid (No1), encoded by ACAA1 and HSD17B4 and ACOX1.
- 1.5288e-07 prot_Q08426 [extracellular] + 1.5288e-07 prot_Q15067 [extracellular] + 1.5288e-07 prot_P09110 [extracellular] + pmet_FAOXC226205x [peroxisome] -> acetyl-CoA [peroxisome] + H+ [peroxisome] + NADH [peroxisome] + (5Z,8Z,11Z,14Z,17Z)-eicosapentaenoyl-CoA [peroxisome]. Beta Oxidation of Long Chain Fatty Acid (No2), encoded by ACAA1 and EHHADH and ACOX1.
- 1.5288e-07 prot_Q08426 [extracellular] + 1.5288e-07 prot_Q15067 [extracellular] + 1.5288e-07 prot_P09110 [extracellular] + pmet_FAOXC246226x [peroxisome] -> (4Z,7Z,10Z,13Z,16Z,19Z)-docosahexaenoyl-CoA [peroxisome] + acetyl-CoA [peroxisome] + H+ [peroxisome] + H2O2 [peroxisome] + NADH [peroxisome]. Beta Oxidation of Long Chain Fatty Acid (No2), encoded by ACAA1 and EHHADH and ACOX1.
- CoA + H2O + hexacosanoyl-CoA + NAD+ + O2 -> pmet_FAOXC260240x in the peroxisome. Beta Oxidation of Long Chain Fatty Acid (arm), encoded by (ACAA1 and HSD17B4 and ACOX1) or (ACAA1 and EHHADH and ACOX1).

Subsystem: Fatty acid oxidation